Limonene and pinene degradation in Corynebacterium urealyticum
Subsystem of 43771.9 (emmamglass/Bacterial_Pathogens_GENRE_Database), a genome-scale metabolic model of Corynebacterium urealyticum. It holds 10 reactions and 10 genes.
The model file names no subsystems; reactions are grouped by the subsystem or pathway that their identifiers have in BiGG, VMH, KEGG or MetaCyc, so a group may be only a fragment of its pathway.
Gene identifiers with a prefix, such as mcht:MCHIJ_42380, appear to be sequence matches in KEGG and can belong to other species.

- cis-2-Methyl-5-isopropylhexa-2,5-dienoyl-CoA + H2O <=> 3-Hydroxy-2,6-dimethyl-5-methylene-heptanoyl-CoA in the cytosol. cis-2-Methyl-5-isopropylhexa-2,5-dienoyl-CoA hydro-lyase (EC 4.2.1.17), encoded by mcht:MCHIJ_42380 or cur:cu0178 or cua:CU7111_0549 or cur:cu1548 or mjd:JDM601_4056 or cua:CU7111_1534.
- trans-2-Methyl-5-isopropylhexa-2,5-dienoyl-CoA + H2O <=> 3-Hydroxy-2,6-dimethyl-5-methylene-heptanoyl-CoA in the cytosol. trans-2-Methyl-5-isopropylhexa-2,5-dienoyl-CoA hydro-lyase (EC 4.2.1.17), encoded by mcht:MCHIJ_42380 or cur:cu0178 or cua:CU7111_0549 or cur:cu1548 or mjd:JDM601_4056 or cua:CU7111_1534.
- (+)-Limonene + NADPH + O2 + H+ => Limonene oxide + H2O + NADP in the cytosol. limonene,NADPH:oxygen oxidoreductase (EC 1.14.13.107), encoded by paut:Pdca_35290 or mthn:4412656_02907 or sphb:EP837_02941.
- Limonene + NADH + O2 + H+ => (4S)-Limonene-1,2-epoxide + H2O + NAD in the cytosol. (S)-limonene,NADH:oxygen oxidoreductase (EC 1.14.13.107), encoded by paut:Pdca_35290 or mthn:4412656_02907 or sphb:EP837_02941.
- NADH + O2 + H+ + (+)-Limonene => H2O + NAD + Limonene oxide in the cytosol. Limonene 1,2-Monooxygenase (EC 1.14.13.107), encoded by paut:Pdca_35290 or mthn:4412656_02907 or sphb:EP837_02941.
- NADPH + O2 + H+ + Limonene => H2O + NADP + (4S)-Limonene-1,2-epoxide in the cytosol. (S)-limonene,NADPH:oxygen oxidoreductase (EC 1.14.13.107), encoded by paut:Pdca_35290 or mthn:4412656_02907 or sphb:EP837_02941.
- (4S,7R)-4-Isopropenyl-7-methyl-2-oxo-oxepanone + H2O => (3S)-6-Hydroxy-3-isopropenyl-heptanoate + H+ in the cytosol. 4-isopropenyl-7-methyloxepan-2-one lactonohydrolase (EC 3.1.1.83), encoded by cur:cu1816.
- (3S,6S)-6-Isopropenyl-3-methyl-2-oxo-oxepanone => (5S)-6-Hydroxy-5-isopropenyl-2-methylhexanoate in the cytosol. Monoterpene Epsilon-Lactone Hydrolase (EC 3.1.1.83), encoded by cur:cu1816.
- (4R,7R)-4-Isopropenyl-7-methyl-2-oxo-oxepanone => (3R)-6-Hydroxy-3-isopropenyl-heptanoate in the cytosol. Monoterpene Epsilon-Lactone Hydrolase (EC 3.1.1.83), encoded by cur:cu1816.
- (3S,6R)-6-Isopropenyl-3-methyl-2-oxo-oxepanone => (5R)-6-Hydroxy-5-isopropenyl-2-methylhexanoate in the cytosol. Isopropenylmethyloxepan-2-One Lactonohydrolase (EC 3.1.1.83), encoded by cur:cu1816.